One subsystem of 376_genome (pavan-kumar-s/community_modelling), a genome-scale metabolic model of an organism or community that the file does not name: 3 reactions and 3 genes.

1. acetyl-CoA:phosphate acetyltransferase, EC 2.3.1.8
   Phosphate + Acetyl-CoA <-> CoA + Acetylphosphate  (cytosol)
   Genes: NODE_1_1241459_1242451
   KEGG R00230; MetaNetX MNXR103319

2. ATP:acetate phosphotransferase, EC 2.7.2.1
   ATP + Acetate <-> ADP + Acetylphosphate  (cytosol)
   Genes: NODE_1_1242516_1243712
   KEGG R00315; MetaNetX MNXR95269

3. Butyryl-CoA dehydrogenase (Etf complex), EC 1.3.1.109
   2 NADH + Crotonyl-CoA + 2 Oxidizedferredoxin -> 2 NAD + Butyryl-CoA + 2 Reducedferredoxin  (cytosol)
   Genes: NODE_5_59115_58114

Genes: NODE_1_1241459_1242451, NODE_1_1242516_1243712, NODE_5_59115_58114

Subsystem: L-lysine fermentation to acetate and butanoate